One subsystem of Model Exported from COBRA Toolbox (emilpaulitz/PCM), a genome-scale metabolic model of an organism or community that the file does not name: 4 reactions and 49 genes.

1. photosystem II, EC 1.10.3.9
   2 H2O, water [chloroplast] + 4 H+, proton [chloroplast] + 4 Photon [chloroplast] + 2 Plastoquinone-9 [chloroplast] → O2, oxygen [chloroplast] + 2 Plastoquinol-9 [chloroplast] + 4 H+, proton [thylakoidLumen]
   Genes: (psbA_GeneID:36487168_photosystem_II_protein_D1 and AtCg00070 and psbI_GeneID:36487174_photosystem_II_subunit_I and psbM_GeneID:36487110_photosystem_II_subunit_M and psbD_GeneID:36487161_photosystem_II_protein_D2 and psbC_GeneID:36487160_photosystem_II_43_kDa_protein_ and AtCg00300 and psbJ_GeneID:36487131_photosystem_II_subunit_J and psbL_GeneID:36487130_photosystem_II_subunit_L and psbF_GeneID:36487129_cytochrome_b559_subunit_beta and psbE_GeneID:36487128_cytochrome_b559_subunit_alpha and psbB_GeneID:36487119_photosystem_II_47_kDa_protein_ and psbT_GeneID:36487118_photosystem_II_subunit_T and pbf1_GeneID:36487117_photosystem_biogenesis_factor_1 and AtCg00710 and At1g06680 and At1g44575 and At1g67740 and At1g79040 and At2g06520 and At2g30570 and At3g21055 and At3g50820 and At4g05180) or (psbA_GeneID:36487168_photosystem_II_protein_D1 and AtCg00070 and psbI_GeneID:36487174_photosystem_II_subunit_I and psbM_GeneID:36487110_photosystem_II_subunit_M and psbD_GeneID:36487161_photosystem_II_protein_D2 and psbC_GeneID:36487160_photosystem_II_43_kDa_protein_ and AtCg00300 and psbJ_GeneID:36487131_photosystem_II_subunit_J and psbL_GeneID:36487130_photosystem_II_subunit_L and psbF_GeneID:36487129_cytochrome_b559_subunit_beta and psbE_GeneID:36487128_cytochrome_b559_subunit_alpha and psbB_GeneID:36487119_photosystem_II_47_kDa_protein_ and psbT_GeneID:36487118_photosystem_II_subunit_T and pbf1_GeneID:36487117_photosystem_biogenesis_factor_1 and AtCg00710 and At1g06680 and At1g44575 and At1g67740 and At1g79040 and At2g06520 and At2g30570 and At3g21055 and At3g50820 and At4g21280) or (psbA_GeneID:36487168_photosystem_II_protein_D1 and AtCg00070 and psbI_GeneID:36487174_photosystem_II_subunit_I and psbM_GeneID:36487110_photosystem_II_subunit_M and psbD_GeneID:36487161_photosystem_II_protein_D2 and psbC_GeneID:36487160_photosystem_II_43_kDa_protein_ and AtCg00300 and psbJ_GeneID:36487131_photosystem_II_subunit_J and psbL_GeneID:36487130_photosystem_II_subunit_L and psbF_GeneID:36487129_cytochrome_b559_subunit_beta and psbE_GeneID:36487128_cytochrome_b559_subunit_alpha and psbB_GeneID:36487119_photosystem_II_47_kDa_protein_ and psbT_GeneID:36487118_photosystem_II_subunit_T and pbf1_GeneID:36487117_photosystem_biogenesis_factor_1 and AtCg00710 and At1g06680 and At1g44575 and At1g67740 and At1g79040 and At2g06520 and At2g30570 and At3g21055 and At4g05180 and At5g66570) or (psbA_GeneID:36487168_photosystem_II_protein_D1 and AtCg00070 and psbI_GeneID:36487174_photosystem_II_subunit_I and psbM_GeneID:36487110_photosystem_II_subunit_M and psbD_GeneID:36487161_photosystem_II_protein_D2 and psbC_GeneID:36487160_photosystem_II_43_kDa_protein_ and AtCg00300 and psbJ_GeneID:36487131_photosystem_II_subunit_J and psbL_GeneID:36487130_photosystem_II_subunit_L and psbF_GeneID:36487129_cytochrome_b559_subunit_beta and psbE_GeneID:36487128_cytochrome_b559_subunit_alpha and psbB_GeneID:36487119_photosystem_II_47_kDa_protein_ and psbT_GeneID:36487118_photosystem_II_subunit_T and pbf1_GeneID:36487117_photosystem_biogenesis_factor_1 and AtCg00710 and At1g06680 and At1g44575 and At1g67740 and At1g79040 and At2g06520 and At2g30570 and At3g21055 and At4g21280 and At5g66570)

2. superoxide:superoxide oxidoreductase, EC 1.15.1.1
   2 H+, proton + 2 Superoxide ⇌ O2, oxygen + Hydrogen peroxide  (chloroplast)
   Genes: LOC112286255 or LOC112287048 or LOC112293646

3. Mehler reaction, oxygen reduction from PSI, EC 1.97.1.12
   O2, oxygen + Reduced ferredoxin → Oxidized ferredoxin + Superoxide  (chloroplast)
   Genes: (psaB_GeneID:36487154_photosystem_I_P700_apoprotein_A2 and psaA_GeneID:36487153_photosystem_I_P700_apoprotein_A1 and AtCg00510 and psaJ_GeneID:36487123_photosystem_I_subunit_J and psaC_GeneID:36487214_photosystem_I_subunit_C and (lcl_NC_037255.1_prot_XP_024370897.1_366 or lcl_NC_037265.1_prot_XP_024391925.1_132 or lcl_NC_037268.1_prot_XP_024398188.1_1752) and At1g08380 and At1g30380 and At1g31330 and At1g52230 and At1g55670 and At2g20260 and At2g46820 and At4g12800 and At5g64040) or (psaB_GeneID:36487154_photosystem_I_P700_apoprotein_A2 and psaA_GeneID:36487153_photosystem_I_P700_apoprotein_A1 and AtCg00510 and psaJ_GeneID:36487123_photosystem_I_subunit_J and psaC_GeneID:36487214_photosystem_I_subunit_C and (lcl_NC_037255.1_prot_XP_024370897.1_366 or lcl_NC_037265.1_prot_XP_024391925.1_132 or lcl_NC_037268.1_prot_XP_024398188.1_1752) and At1g08380 and At1g30380 and At1g31330 and At1g55670 and At2g20260 and At2g46820 and At3g16140 and At4g12800 and At5g64040) or (psaB_GeneID:36487154_photosystem_I_P700_apoprotein_A2 and psaA_GeneID:36487153_photosystem_I_P700_apoprotein_A1 and AtCg00510 and psaJ_GeneID:36487123_photosystem_I_subunit_J and psaC_GeneID:36487214_photosystem_I_subunit_C and (lcl_NC_037255.1_prot_XP_024370897.1_366 or lcl_NC_037265.1_prot_XP_024391925.1_132 or lcl_NC_037268.1_prot_XP_024398188.1_1752) and At1g08380 and At1g30380 and At1g31330 and At1g52230 and At1g55670 and At2g46820 and At4g12800 and At4g28750 and At5g64040) or (psaB_GeneID:36487154_photosystem_I_P700_apoprotein_A2 and psaA_GeneID:36487153_photosystem_I_P700_apoprotein_A1 and AtCg00510 and psaJ_GeneID:36487123_photosystem_I_subunit_J and psaC_GeneID:36487214_photosystem_I_subunit_C and At1g08380 and At1g30380 and At1g31330 and At1g52230 and At1g55670 and At2g20260 and At2g46820 and (lcl_NC_037255.1_prot_XP_024370897.1_366 or lcl_NC_037258.1_prot_XP_024379481.1_116 or lcl_NC_037265.1_prot_XP_024391925.1_132 or lcl_NC_037268.1_prot_XP_024398188.1_1752) and At4g12800 and At5g64040) or (psaB_GeneID:36487154_photosystem_I_P700_apoprotein_A2 and psaA_GeneID:36487153_photosystem_I_P700_apoprotein_A1 and AtCg00510 and psaJ_GeneID:36487123_photosystem_I_subunit_J and psaC_GeneID:36487214_photosystem_I_subunit_C and (lcl_NC_037255.1_prot_XP_024370897.1_366 or lcl_NC_037265.1_prot_XP_024391925.1_132 or lcl_NC_037268.1_prot_XP_024398188.1_1752) and At1g08380 and At1g30380 and At1g31330 and At1g55670 and At2g46820 and At3g16140 and At4g12800 and At4g28750 and At5g64040) or (psaB_GeneID:36487154_photosystem_I_P700_apoprotein_A2 and psaA_GeneID:36487153_photosystem_I_P700_apoprotein_A1 and AtCg00510 and psaJ_GeneID:36487123_photosystem_I_subunit_J and psaC_GeneID:36487214_photosystem_I_subunit_C and At1g08380 and At1g30380 and At1g31330 and At1g55670 and At2g20260 and At2g46820 and At3g16140 and (lcl_NC_037255.1_prot_XP_024370897.1_366 or lcl_NC_037258.1_prot_XP_024379481.1_116 or lcl_NC_037265.1_prot_XP_024391925.1_132 or lcl_NC_037268.1_prot_XP_024398188.1_1752) and At4g12800 and At5g64040) or (psaB_GeneID:36487154_photosystem_I_P700_apoprotein_A2 and psaA_GeneID:36487153_photosystem_I_P700_apoprotein_A1 and AtCg00510 and psaJ_GeneID:36487123_photosystem_I_subunit_J and psaC_GeneID:36487214_photosystem_I_subunit_C and At1g08380 and At1g30380 and At1g31330 and At1g52230 and At1g55670 and At2g46820 and (lcl_NC_037255.1_prot_XP_024370897.1_366 or lcl_NC_037258.1_prot_XP_024379481.1_116 or lcl_NC_037265.1_prot_XP_024391925.1_132 or lcl_NC_037268.1_prot_XP_024398188.1_1752) and At4g12800 and At4g28750 and At5g64040) or (psaB_GeneID:36487154_photosystem_I_P700_apoprotein_A2 and psaA_GeneID:36487153_photosystem_I_P700_apoprotein_A1 and AtCg00510 and psaJ_GeneID:36487123_photosystem_I_subunit_J and psaC_GeneID:36487214_photosystem_I_subunit_C and At1g08380 and At1g30380 and At1g31330 and At1g55670 and At2g46820 and At3g16140 and (lcl_NC_037255.1_prot_XP_024370897.1_366 or lcl_NC_037258.1_prot_XP_024379481.1_116 or lcl_NC_037265.1_prot_XP_024391925.1_132 or lcl_NC_037268.1_prot_XP_024398188.1_1752) and At4g12800 and At4g28750 and At5g64040)

4. photosystem I, EC 1.97.1.12
   Oxidized ferredoxin + Photon + Reduced plastocyanin → Reduced ferredoxin + Oxidized plastocyanin  (chloroplast)
   Genes: (psaB_GeneID:36487154_photosystem_I_P700_apoprotein_A2 and psaA_GeneID:36487153_photosystem_I_P700_apoprotein_A1 and AtCg00510 and psaJ_GeneID:36487123_photosystem_I_subunit_J and psaC_GeneID:36487214_photosystem_I_subunit_C and (lcl_NC_037255.1_prot_XP_024370897.1_366 or lcl_NC_037265.1_prot_XP_024391925.1_132 or lcl_NC_037268.1_prot_XP_024398188.1_1752) and At1g08380 and At1g30380 and At1g31330 and At1g52230 and At1g55670 and At2g20260 and At2g46820 and At4g12800 and At5g64040) or (psaB_GeneID:36487154_photosystem_I_P700_apoprotein_A2 and psaA_GeneID:36487153_photosystem_I_P700_apoprotein_A1 and AtCg00510 and psaJ_GeneID:36487123_photosystem_I_subunit_J and psaC_GeneID:36487214_photosystem_I_subunit_C and (lcl_NC_037255.1_prot_XP_024370897.1_366 or lcl_NC_037265.1_prot_XP_024391925.1_132 or lcl_NC_037268.1_prot_XP_024398188.1_1752) and At1g08380 and At1g30380 and At1g31330 and At1g55670 and At2g20260 and At2g46820 and At3g16140 and At4g12800 and At5g64040) or (psaB_GeneID:36487154_photosystem_I_P700_apoprotein_A2 and psaA_GeneID:36487153_photosystem_I_P700_apoprotein_A1 and AtCg00510 and psaJ_GeneID:36487123_photosystem_I_subunit_J and psaC_GeneID:36487214_photosystem_I_subunit_C and (lcl_NC_037255.1_prot_XP_024370897.1_366 or lcl_NC_037265.1_prot_XP_024391925.1_132 or lcl_NC_037268.1_prot_XP_024398188.1_1752) and At1g08380 and At1g30380 and At1g31330 and At1g52230 and At1g55670 and At2g46820 and At4g12800 and At4g28750 and At5g64040) or (psaB_GeneID:36487154_photosystem_I_P700_apoprotein_A2 and psaA_GeneID:36487153_photosystem_I_P700_apoprotein_A1 and AtCg00510 and psaJ_GeneID:36487123_photosystem_I_subunit_J and psaC_GeneID:36487214_photosystem_I_subunit_C and At1g08380 and At1g30380 and At1g31330 and At1g52230 and At1g55670 and At2g20260 and At2g46820 and (lcl_NC_037255.1_prot_XP_024370897.1_366 or lcl_NC_037258.1_prot_XP_024379481.1_116 or lcl_NC_037265.1_prot_XP_024391925.1_132 or lcl_NC_037268.1_prot_XP_024398188.1_1752) and At4g12800 and At5g64040) or (psaB_GeneID:36487154_photosystem_I_P700_apoprotein_A2 and psaA_GeneID:36487153_photosystem_I_P700_apoprotein_A1 and AtCg00510 and psaJ_GeneID:36487123_photosystem_I_subunit_J and psaC_GeneID:36487214_photosystem_I_subunit_C and (lcl_NC_037255.1_prot_XP_024370897.1_366 or lcl_NC_037265.1_prot_XP_024391925.1_132 or lcl_NC_037268.1_prot_XP_024398188.1_1752) and At1g08380 and At1g30380 and At1g31330 and At1g55670 and At2g46820 and At3g16140 and At4g12800 and At4g28750 and At5g64040) or (psaB_GeneID:36487154_photosystem_I_P700_apoprotein_A2 and psaA_GeneID:36487153_photosystem_I_P700_apoprotein_A1 and AtCg00510 and psaJ_GeneID:36487123_photosystem_I_subunit_J and psaC_GeneID:36487214_photosystem_I_subunit_C and At1g08380 and At1g30380 and At1g31330 and At1g55670 and At2g20260 and At2g46820 and At3g16140 and (lcl_NC_037255.1_prot_XP_024370897.1_366 or lcl_NC_037258.1_prot_XP_024379481.1_116 or lcl_NC_037265.1_prot_XP_024391925.1_132 or lcl_NC_037268.1_prot_XP_024398188.1_1752) and At4g12800 and At5g64040) or (psaB_GeneID:36487154_photosystem_I_P700_apoprotein_A2 and psaA_GeneID:36487153_photosystem_I_P700_apoprotein_A1 and AtCg00510 and psaJ_GeneID:36487123_photosystem_I_subunit_J and psaC_GeneID:36487214_photosystem_I_subunit_C and At1g08380 and At1g30380 and At1g31330 and At1g52230 and At1g55670 and At2g46820 and (lcl_NC_037255.1_prot_XP_024370897.1_366 or lcl_NC_037258.1_prot_XP_024379481.1_116 or lcl_NC_037265.1_prot_XP_024391925.1_132 or lcl_NC_037268.1_prot_XP_024398188.1_1752) and At4g12800 and At4g28750 and At5g64040) or (psaB_GeneID:36487154_photosystem_I_P700_apoprotein_A2 and psaA_GeneID:36487153_photosystem_I_P700_apoprotein_A1 and AtCg00510 and psaJ_GeneID:36487123_photosystem_I_subunit_J and psaC_GeneID:36487214_photosystem_I_subunit_C and At1g08380 and At1g30380 and At1g31330 and At1g55670 and At2g46820 and At3g16140 and (lcl_NC_037255.1_prot_XP_024370897.1_366 or lcl_NC_037258.1_prot_XP_024379481.1_116 or lcl_NC_037265.1_prot_XP_024391925.1_132 or lcl_NC_037268.1_prot_XP_024398188.1_1752) and At4g12800 and At4g28750 and At5g64040)

Genes: LOC112286255, LOC112287048, LOC112293646, psaB_GeneID:36487154_photosystem_I_P700_apoprotein_A2, psaA_GeneID:36487153_photosystem_I_P700_apoprotein_A1, AtCg00510, psaJ_GeneID:36487123_photosystem_I_subunit_J, psaC_GeneID:36487214_photosystem_I_subunit_C, lcl_NC_037255.1_prot_XP_024370897.1_366, lcl_NC_037265.1_prot_XP_024391925.1_132, lcl_NC_037268.1_prot_XP_024398188.1_1752, At1g08380, At1g30380, At1g31330, At1g52230, At1g55670, At2g20260, At2g46820, At4g12800, At5g64040, At3g16140, At4g28750, lcl_NC_037258.1_prot_XP_024379481.1_116, psbA_GeneID:36487168_photosystem_II_protein_D1, AtCg00070, psbI_GeneID:36487174_photosystem_II_subunit_I, psbM_GeneID:36487110_photosystem_II_subunit_M, psbD_GeneID:36487161_photosystem_II_protein_D2, psbC_GeneID:36487160_photosystem_II_43_kDa_protein_, AtCg00300, psbJ_GeneID:36487131_photosystem_II_subunit_J, psbL_GeneID:36487130_photosystem_II_subunit_L, psbF_GeneID:36487129_cytochrome_b559_subunit_beta, psbE_GeneID:36487128_cytochrome_b559_subunit_alpha, psbB_GeneID:36487119_photosystem_II_47_kDa_protein_, psbT_GeneID:36487118_photosystem_II_subunit_T, pbf1_GeneID:36487117_photosystem_biogenesis_factor_1, AtCg00710, At1g06680, At1g44575, At1g67740, At1g79040, At2g06520, At2g30570, At3g21055, At3g50820, At4g05180, At4g21280, At5g66570

Subsystem: Water-water cycle